Organism: Escherichia coli (strain SE11)
Category: Metabolite Pathway / Metabolic
Propagated by homology from SMP0641515

Description
Phospholipids are membrane components in E. coli. The major phospholipids of E. coli are phosphatidylethanolamine, phosphatidylglycerol, and cardiolipin. All phospholipids contain sn-glycerol-3-phosphate esterified with fatty acids at the sn-1 and sn-2 positions. The reaction starts from a glycerone phosphate (dihydroxyacetone phosphate) produced in glycolysis. The glycerone phosphate is transformed into an sn-glycerol 3-phosphate (glycerol 3 phosphate) by NADPH-driven glycerol-3-phosphate dehydrogenase. sn-Glycerol 3-phosphate is transformed to a 1-acyl-sn-glycerol 3-phosphate (lysophosphatidic acid). This can be achieved by an sn-glycerol-3-phosphate acyltransferase that interacts either with a long-chain acyl-CoA or with an acyl-[acp]. The 1-acyl-sn-glycerol 3-phosphate is transformed into a 1,2-diacyl-sn-glycerol 3-phosphate (phosphatidic acid) through a 1-acylglycerol-3-phosphate O-acyltransferase. This compound is then converted into a CPD-diacylglycerol through a CTP phosphatidate cytididyltransferase. CPD-diacylglycerol can be transformed either into an L-1-phosphatidylserine or an L-1-phosphatidylglycerol-phosphate through a phosphatidylserine synthase or a phosphatidylglycerophosphate synthase, respectively. The L-1-phosphatidylserine transforms into L-1-phosphatidylethanolamine through a phosphatidylserine decarboxylase. On the other hand, L-1-phosphatidylglycerol-phosphate gets transformed into an L-1-phosphatidyl-glycerol through a phosphatidylglycerophosphatase. These 2 products combine to produce a cardiolipin and an ethanolamine. The L-1 phosphatidyl-glycerol can also interact with cardiolipin synthase resulting in a glycerol and a cardiolipin.

Pathway: Cardiolipin Biosynthesis CL(17:0cycw7/16:0/17:0cycw7/16:0) (SMP0670443)